nitrate assimilation in Arabidopsis thaliana
Subsystem of Arnold2014_fum2_Cold_Loopless (HAHerrmann/FluxSamplingCol0Fum2), a genome-scale metabolic model of Arabidopsis thaliana. It holds 3 reactions and 4 genes.

1. NO3 reductase (NO3R1_c), EC 1.7.1.1
   Nitrate + NADH → H2O, water + NAD+ + Nitrite  (cytosol)
   Genes: 2*(NIA1 [AT1G77760] or NIA2 [AT1G37130])

2. NO3 reductase (NO3R2_c), EC 1.7.1.3
   Nitrate + NADPH ⇌ H2O, water + Nitrite + NADP+  (cytosol)
   Genes: 2*(NIA1 [AT1G77760] or NIA2 [AT1G37130])

3. Fd-NO2 reductase (NO2R_h), EC 1.7.7.1
   Nitrite + 8 H+, proton + 6 Reduced ferredoxin → 6 Oxidized ferredoxin + 2 H2O, water + Ammonia  (chloroplast)
   Genes: NIR1 [AT2G15620]